One subsystem of iCN652 (dxg-9527/mqc), a genome-scale metabolic model of Acinetobacter baumannii AYE: 8 reactions and 9 genes.
The model file names no subsystems; reactions are grouped by the subsystem or pathway that their identifiers have in BiGG, VMH, KEGG or MetaCyc, so a group may be only a fragment of its pathway.

1. Glucose 6 phosphate isomerase, EC 5.1.3.15, 5.3.1.9
   D-Glucose 6-phosphate <=> Beta D glucose 6 phosphate C6H11O9P  (cytosol)
   Genes: ABAYE3801

2. Ribose-5-phosphate isomerase, EC 5.3.1.6
   Alpha-D-Ribose 5-phosphate <=> D-Ribulose 5-phosphate  (cytosol)
   Genes: ABAYE1650

3. Ribulose 5-phosphate 3-epimerase, EC 5.1.3.1
   D-Ribulose 5-phosphate <=> D-Xylulose 5-phosphate  (cytosol)
   Genes: ABAYE3114

4. Transketolase, EC 2.2.1.1
   Alpha-D-Ribose 5-phosphate + D-Xylulose 5-phosphate <=> Glyceraldehyde 3-phosphate + Sedoheptulose 7-phosphate  (cytosol)
   Genes: ABAYE2116 or (ABAYE2823 and ABAYE2824)

5. Transketolase, EC 2.2.1.1
   D-Erythrose 4-phosphate + D-Xylulose 5-phosphate <=> D-Fructose 6-phosphate + Glyceraldehyde 3-phosphate  (cytosol)
   Genes: ABAYE2116 or (ABAYE2823 and ABAYE2824)

6. Transaldolase, EC 2.2.1.2
   Glyceraldehyde 3-phosphate + Sedoheptulose 7-phosphate <=> D-Erythrose 4-phosphate + D-Fructose 6-phosphate  (cytosol)
   Genes: ABAYE1510

7. 6-phosphogluconate dehydratase, EC 4.2.1.12
   6-Phospho-D-gluconate => 2-Dehydro-3-deoxy-D-gluconate 6-phosphate + H2O  (cytosol)
   Genes: ABAYE3281

8. 2-dehydro-3-deoxy-phosphogluconate aldolase, EC 4.1.2.14, 4.1.2.55
   2-Dehydro-3-deoxy-D-gluconate 6-phosphate => Glyceraldehyde 3-phosphate + Pyruvate  (cytosol)
   Genes: ABAYE3280

Subsystem: Pentose phosphate pathway